Pathway: Oxidative phosphorylation - Campylobacter jejuni subsp. jejuni 81116
KEGG pathway cju00190
Organism: Campylobacter jejuni subsp. jejuni 81116 (Prokaryotes > Bacteria > Campylobacterota > Campylobacter)
Genes are placed on KEGG's reference pathway by orthology. The organism may not use every step.
Class: Metabolism > Energy metabolism

Reactions
* Succinate + Quinone => Fumarate + Hydroquinone. Quinone + Succinate <=> Hydroquinone + Fumarate (R02164, EC 1.3.5.1). Catalysed by succinate dehydrogenase flavoprotein subunit: frdA (C8J_0384); succinate dehydrogenase iron-sulfur subunit: sdhB (C8J_0413); succinate dehydrogenase cytochrome b subunit: sdhC (C8J_0414); succinate dehydrogenase iron-sulfur subunit: frdB (C8J_0385); succinate dehydrogenase subunit C: frdC (C8J_0383).
* Ubiquinone + NADH + H+ => Ubiquinol + NAD+. Ubiquinone + NADH + H+ + 4 H+ <=> Ubiquinol + NAD+ + 4 H+ (R11945, EC 7.1.1.2). Catalysed by NADH-quinone oxidoreductase subunit A: nuoA (C8J_1476); NADH-quinone oxidoreductase subunit B: nuoB (C8J_1475); NADH-quinone oxidoreductase subunit C: nuoC (C8J_1474); NADH-quinone oxidoreductase subunit D: nuoD (C8J_1473); NADH-quinone oxidoreductase subunit E: C8J_1472; NADH-quinone oxidoreductase subunit F: C8J_1471; NADH-quinone oxidoreductase subunit G: nuoG (C8J_1470); NADH-quinone oxidoreductase subunit H: nuoH (C8J_1469); NADH-quinone oxidoreductase subunit I: nuoI (C8J_1468); NADH-quinone oxidoreductase subunit J: nuoJ (C8J_1467); NADH-quinone oxidoreductase subunit K: nuoK (C8J_1466); NADH-quinone oxidoreductase subunit L: nuoL (C8J_1465); NADH-quinone oxidoreductase subunit M: nuoM (C8J_1464); NADH-quinone oxidoreductase subunit N: nuoN (C8J_1463).

Other genes on the map
* petA (C8J_1130): putative ubiquinol-cytochrome C reductase iron-sulfur subunit [K00411; EC 7.1.1.8]
* petB (C8J_1129): putative ubiquinol-cytochrome C reductase cytochrome B subunit [K00412]
* petC (C8J_1128): ubiquinol--cytochrome c reductase, cytochrome c1 subunit [K00413]
* ccoN (C8J_1395): cb-type cytochrome c oxidase subunit I [K00404; EC 7.1.1.9]
* ccoO (C8J_1394): cb-type cytochrome c oxidase subunit II [K00405]
* ccoQ (C8J_1393): cb-type cytochrome c oxidase subunit IV [K00407]
* ccoP (C8J_1392): cb-type cytochrome c oxidase subunit III [K00406]
* cydA (C8J_0074): cytochrome d ubiquinol oxidase, subunit I [K00425; EC 7.1.1.7]
* cydB (C8J_0075): cytochrome bd oxidase subunit II [K00426; EC 7.1.1.7]
* C8J_1099: putative periplasmic cytochrome c [K08738]
* atpA (C8J_0098): ATP synthase F1 sector alpha subunit [K02111; EC 7.1.2.2, 7.2.2.1]
* atpD (C8J_0100): ATP synthase F1 sector beta subunit [K02112; EC 7.1.2.2, 7.2.2.1]
* atpG (C8J_0099): ATP synthase F1, gamma subunit [K02115]
* atpH (C8J_0097): ATP synthase F1 sector delta subunit [K02113]
* atpC (C8J_0101): ATP synthase F1 sector epsilon subunit [K02114]
* atpB (C8J_1147): ATP synthase F0 sector A subunit [K02108]
* atpF' (C8J_0095): ATP synthase F0 sector B' subunit [K02109]
* atpF (C8J_0096): ATP synthase F0 sector B subunit [K02109]
* atpE (C8J_0873): ATP synthase F0 sector C subunit [K02110]
* ppa (C8J_0597): inorganic pyrophosphatase [K01507; EC 3.6.1.1]
* ppk (C8J_1277): polyphosphate kinase [K00937; EC 2.7.4.1]
* C8J_0566: hypothetical protein [K22468; EC 2.7.4.34]

Modules complete in this genome
* Cytochrome c oxidase, cbb3-type (M00156)
* NADH:quinone oxidoreductase, prokaryotes (M00144)
* Cytochrome bc1 complex respiratory unit (M00151)
* F-type ATPase, prokaryotes and chloroplasts (M00157)
